Vitamins and Cofactor Biosynthesis in an organism or community that the file does not name
Subsystem of SRR9222513.asm1 (Gibbons-Lab/2021_microbiome_course_data), a genome-scale metabolic model of an organism or community that the file does not name. It holds 5 reactions and 2 genes.
The model file names no subsystems; reactions are grouped by the subsystem or pathway that their identifiers have in BiGG, VMH, KEGG or MetaCyc, so a group may be only a fragment of its pathway.

1. Adenosylcobinamide-phosphate synthase (ADCPS1), EC 6.3.1.10
   Adenosyl-cobyric acid + 1-Aminopropan-2-ol + ATP → Adenosyl cobinamide + ADP + H+ + Phosphate  (cytosol)
   KEGG R07302; MetaNetX MNXR95438

2. Hydroxymethylpyrimidine kinase (CTP) (HMPK2)
   4-Amino-5-hydroxymethyl-2-methylpyrimidine + CTP → 4-Amino-2-methyl-5-phosphomethylpyrimidine + CDP + H+  (cytosol)
   Genes: k141_125_56
   MetaNetX MNXR143165

3. Hydroxymethylpyrimidine kinase (UTP) (HMPK3)
   4-Amino-5-hydroxymethyl-2-methylpyrimidine + UTP → 4-Amino-2-methyl-5-phosphomethylpyrimidine + H+ + UDP  (cytosol)
   Genes: k141_125_56
   MetaNetX MNXR143166

4. Hydroxymethylpyrimidine kinase (GTP) (HMPK4)
   4-Amino-5-hydroxymethyl-2-methylpyrimidine + GTP → 4-Amino-2-methyl-5-phosphomethylpyrimidine + GDP + H+  (cytosol)
   Genes: k141_125_56
   MetaNetX MNXR143167

5. Phosphopantothenate-cysteine ligase (PPNCL), EC 6.3.2.5
   D-4'-Phosphopantothenate + CTP + L-Cysteine → N-((R)-4-Phosphopantothenoyl)-L-cysteine + CDP + H+ + Phosphate  (cytosol)
   Genes: k141_76_4
   MetaNetX MNXR103118

Genes: k141_125_56, k141_76_4